Organism: Saccharomyces cerevisiae S288C
Source: YMDB

Proteins:
Probable 1-acyl-sn-glycerol-3-phosphate acyltransferase (SLC1, YDL052C, P33333); Glycerol-3-phosphate O-acyltransferase 1 (GPT1, YBL011W, P32784); Glycerol-3-phosphate O-acyltransferase 2 (GPT2, YKR067W, P36148); Lysophospholipid acyltransferase (ALE1, YOR175C, Q08548); CDP-diacylglycerol--glycerol-3-phosphate 3-phosphatidyltransferase (PGS1, YCL004W, P25578); Phosphatidate cytidylyltransferase (CDS1, YBR029C, P38221); Cardiolipin synthase (CRD1, YDL142C, Q07560); Lipase 5 (TGL5, YOR081C, Q12043); Lipase 4 (TGL4, YKR089C, P36165); Phosphatidylglycerophosphatase GEP4, mitochondrial (GEP4, YHR100C, P38812); Taz1p (N1NWI7); Cld1p (N1P9W4); Mitochondrial distribution and morphology protein 35 (MDM35, YKL053C-A, O60200); Mitochondrial distribution and morphology protein 10 (MDM10, YAL010C, P18409); Maintenance of mitochondrial morphology protein 1 (MMM1, YLL006W, P41800); Mitochondrial distribution and morphology protein 34 (MDM34, YGL219C, P53083); Phosphatidate cytidylyltransferase, mitochondrial (TAM41, YGR046W, P53230); Protein UPS1, mitochondrial (UPS1, YLR193C, Q05776); Lysophosphatidic acid:oleoyl-CoA acyltransferase 1 (LOA1, YPR139C, Q06508); Mitochondrial distribution and morphology protein 12 (MDM12, YOL009C, Q92328)

Metabolites:
Coenzyme A; Glycerol 3-phosphate; Pyrophosphate; LPA(16:0/0:0); Cytidine triphosphate; Palmityl-CoA; Dihydroxyacetone phosphate; Cytidine monophosphate; NADPH; NADP; hexadec-2-enoyl-CoA; palmitoyl-CoA; hydron; water; phosphate; PA(16:0/16:1(9Z)); CL(14:1(11Z)/14:1(11Z)/14:1(11Z)/22:0); 1-MLCL(0:0/16:0/16:0/16:0); 2-MLCL(16:0/16:0/16:0/0:0); CDP-DG(14:1(11Z)/14:1(11Z)); CDP-DG(14:1(11Z)/22:0); PA(14:1(11Z)/14:1(11Z)); PGP(16:0/16:0); PG(16:0/16:0); Glycerone phosphate

Reactions of these enzymes among the pathway's metabolites:
1. PA(14:1(11Z)/14:1(11Z)) + Hydrogen Ion + Cytidine triphosphate => Pyrophosphate + CDP-DG(14:1(11Z)/14:1(11Z)); enzyme: Phosphatidate cytidylyltransferase (CDS1), Phosphatidate cytidylyltransferase, mitochondrial (TAM41)
2. CDP-DG(14:1(11Z)/14:1(11Z)) + Glycerol 3-phosphate => PGP(16:0/16:0) + Hydrogen Ion + Cytidine monophosphate; enzyme: CDP-diacylglycerol--glycerol-3-phosphate 3-phosphatidyltransferase (PGS1)
3. PGP(16:0/16:0) + water => phosphate + PG(16:0/16:0); enzyme: Phosphatidylglycerophosphatase GEP4, mitochondrial (GEP4)
4. PG(16:0/16:0) + CDP-DG(14:1(11Z)/22:0) => Cytidine monophosphate + Hydrogen Ion + CL(14:1(11Z)/14:1(11Z)/14:1(11Z)/22:0); enzyme: Cardiolipin synthase (CRD1)
5. CL(14:1(11Z)/14:1(11Z)/14:1(11Z)/22:0) => 1-MLCL(0:0/16:0/16:0/16:0); enzyme: Cld1p (N1P9W4)
6. 2-MLCL(16:0/16:0/16:0/0:0) => CL(14:1(11Z)/14:1(11Z)/14:1(11Z)/22:0); enzyme: Taz1p (N1NWI7)

Pathway: Cardiolipin Biosynthesis CL(14:1(11Z)/14:1(11Z)/14:1(11Z)/22:0) (PW009329)